One subsystem of AGORA2 Streptococcus mutans S1B, a genome-scale metabolic model of Streptococcus mutans S1B, version 2.01: 11 reactions and 17 genes.

reaction | equation | compartment | EC | gene rule | PMID
6-phospho-beta-galactosidase | H2O + Lactose 6-phosphate ⇌ 6-Phospho-D-galactose + D-glucose | cytosol | 3.2.1.85 | - | -
6-phospho-beta-galactosidase | H2O + Lactose 6-phosphate ⇌ 6-Phospho-D-galactose + beta D-glucose | cytosol | 3.2.1.85 | WP_002265219.1 or SMU102_RS00895 | -
galactose-6-phosphate isomerase | 6-Phospho-D-galactose ⇌ D-Tagatose 6-phosphate | cytosol | 5.3.1.26 | SMU102_RS00850 or SMU102_RS00855 | -
2-dehydro-3-deoxy-6-phosphogalactonate aldolase | 2-Dehydro-3-deoxy-D-galactonate 6-phosphate ⇌ Glyceraldehyde 3-phosphate + Pyruvate | cytosol | 4.1.2.21 | WP_002264306.1 or SMU102_RS07025 | -
Tagatose-bisphosphate aldolase | D-Tagatose 1,6-biphosphate ⇌ Dihydroxyacetone phosphate + Glyceraldehyde 3-phosphate | cytosol | 4.1.2.40 | SMU102_RS01190 or SMU102_RS00865 | -
Galactokinase | ATP + D-Galactose → ADP + D-galactopyranose 1-phosphate + H+ | cytosol | 2.7.1.6 | WP_002265097.1 or SMU102_RS01755 | -
Galactose-1-Phosphate Uridylyltransferase | D-galactopyranose 1-phosphate + H+ + UTP ⇌ Diphosphate + UDP-D-galactose(2-) | cytosol | 2.7.7.10, 2.7.7.64 | SMU102_RS01750 or WP_002265098.1 | -
UDPglucose 4-Epimerase | UDPglucose ⇌ UDP-D-galactose(2-) | cytosol | 5.1.3.2 | SMU102_RS01745 or SMU102_RS05515 | -
UDPglucose-Hexose-1-Phosphate Uridylyltransferase | D-galactopyranose 1-phosphate + UDPglucose ⇌ D-Glucose 1-phosphate + UDP-D-galactose(2-) | cytosol | 2.7.7.12 | - | -
UTP-Glucose-1-Phosphate Uridylyltransferase | D-Glucose 1-phosphate + H+ + UTP ⇌ Diphosphate + UDPglucose | cytosol | 2.7.7.9 | galU [WP_002262524.1] or SMU102_RS02460 | -
1,4-Lactone hydroxyacylhydrolase | 1,4-Lactone + H2O ⇌ 4-Hydroxyacid + H+ | cytosol | - | WP_002264632.1 | -

Genes: WP_002265219.1, SMU102_RS00895, WP_002264306.1, SMU102_RS07025, SMU102_RS00850, SMU102_RS00855, WP_002265097.1, SMU102_RS01755, SMU102_RS01750, WP_002265098.1, galU, SMU102_RS02460, WP_002264632.1, SMU102_RS01190, SMU102_RS00865, SMU102_RS01745, SMU102_RS05515

Subsystem: Galactose metabolism